Transport, extracellular in Oleidesulfovibrio alaskensis G20
Subsystem of KBase model GCF_000012665.1, a genome-scale metabolic model of Oleidesulfovibrio alaskensis G20. It holds 3 reactions and 3 genes.
The model file names no subsystems; reactions are grouped by the subsystem or pathway that their identifiers have in BiGG, VMH, KEGG or MetaCyc, so a group may be only a fragment of its pathway.

reaction | equation | compartment | EC | gene rule | PMID
Na+/Proline-L symporter | L-Proline [extracellular space] + Na+ [extracellular space] ⇌ L-Proline [cytosol] + Na+ [cytosol] | several | - | DDE_RS06010 | -
L-lactate reversible transport via proton symport | H+ [extracellular space] + L-Lactate [extracellular space] ⇌ H+ [cytosol] + L-Lactate [cytosol] | several | - | DDE_RS04865 and DDE_RS14880 | -
calcium transport in/out via proton antiporter | Ca2+ [extracellular space] + H+ [cytosol] → Ca2+ [cytosol] + H+ [extracellular space] | several | 2.A.19.-.- | - | -

Genes: DDE_RS06010, DDE_RS04865, DDE_RS14880